Path2Models BMID000000140811: Zeatin biosynthesis
Organism: Ehrlichia ruminantium (strain Welgevonden)
1 reaction and 1 gene.
The model assigns no subsystems; reactions are grouped by the KEGG pathway of their KEGG reaction, so a group may be only a fragment of its pathway. Arrows are two-way because the pipeline did not curate directions.

reaction | equation | compartment | EC | gene rule | PMID
delta2-isopentenyl-diphosphate:tRNA isopentenyltransferase | Dimethylallyl diphosphate + polynucleotide <-> diphosphate(3-) + tRNA containing 6-isopentenyladenosine | intracellular | 2.5.1.75, 2.5.1.8 | miaA [Erum4370] | -